Pathway: Nucleotide metabolism - Haemophilus parahaemolyticus
KEGG pathway hpaa01232
Organism: Haemophilus parahaemolyticus (Prokaryotes > Bacteria > other Gammaproteobacteria > Haemophilus)
Projected from a reference pathway through KEGG orthologs, so not all of it need apply to this organism.
Class: Pathway map

## Guanine ribonucleotide biosynthesis, IMP => GDP,GTP (module M00050, complete in this genome)
1) IMP => Xanthosine 5'-phosphate. IMP + NAD+ + H2O <=> Xanthosine 5'-phosphate + NADH + H+ (R01130, EC 1.1.1.205). Catalysed by IMP dehydrogenase: guaB (E5Q53_00945).
2) Xanthosine 5'-phosphate => GMP. ATP + Xanthosine 5'-phosphate + Ammonia <=> AMP + Diphosphate + GMP (R01230, EC 6.3.5.2). Catalysed by GMP synthase (glutamine-hydrolysing): guaA (E5Q53_00955). Alternatively: ATP + Xanthosine 5'-phosphate + L-Glutamine + H2O <=> AMP + Diphosphate + GMP + L-Glutamate (R01231, EC 6.3.5.2). Catalysed by GMP synthase (glutamine-hydrolysing): guaA.
3) GMP <=> GDP. ATP + GMP <=> ADP + GDP (R00332, EC 2.7.4.8). Catalysed by guanylate kinase: E5Q53_09115.
4) GDP <=> GTP. ATP + GDP <=> ADP + GTP (R00330, EC 2.7.4.6). Catalysed by nucleoside-diphosphate kinase: E5Q53_07995.

## Pyrimidine ribonucleotide biosynthesis, UMP => UDP/UTP,CDP/CTP (module M00052, complete in this genome)
1) UMP <=> UDP. ATP + UMP <=> ADP + UDP (R00158, EC 2.7.4.22). Catalysed by uridylate kinase: pyrH (E5Q53_10125).
2) UDP <=> UTP. ATP + UDP <=> ADP + UTP (R00156, EC 2.7.4.6). Catalysed by nucleoside-diphosphate kinase: E5Q53_07995.
3) UTP => CTP. ATP + UTP + Ammonia <=> ADP + Orthophosphate + CTP (R00571, EC 6.3.4.2). Catalysed by CTP synthase: pyrG (E5Q53_03020). Alternatively: ATP + UTP + L-Glutamine + H2O <=> ADP + Orthophosphate + CTP + L-Glutamate (R00573, EC 6.3.4.2). Catalysed by CTP synthase: pyrG.
4) CTP <=> CDP. ATP + CDP <=> ADP + CTP (R00570, EC 2.7.4.6). Catalysed by nucleoside-diphosphate kinase: E5Q53_07995.

## Adenine ribonucleotide biosynthesis, IMP => ADP,ATP (module M00049, complete in this genome)
1) IMP => N6-(1,2-Dicarboxyethyl)-AMP. GTP + IMP + L-Aspartate <=> GDP + Orthophosphate + N6-(1,2-Dicarboxyethyl)-AMP (R01135, EC 6.3.4.4). Catalysed by adenylosuccinate synthase: purA (E5Q53_07850).
2) N6-(1,2-Dicarboxyethyl)-AMP => AMP. N6-(1,2-Dicarboxyethyl)-AMP <=> Fumarate + AMP (R01083, EC 4.3.2.2). Catalysed by adenylosuccinate lyase: purB (E5Q53_02035), E5Q53_06685.
3) AMP <=> ADP. ATP + AMP <=> 2 ADP (R00127, EC 2.7.4.3). Catalysed by adenylate kinase: E5Q53_07285.
4) ADP <=> ATP. ATP + NDP <=> ADP + Nucleoside triphosphate (R00331, EC 2.7.4.6). Catalysed by nucleoside-diphosphate kinase: E5Q53_07995.

## Deoxyribonucleotide biosynthesis, ADP/GDP/CDP/UDP => dATP/dGTP/dCTP/dUTP (module M00053, partly present)
1) ADP => dADP. dADP + Thioredoxin disulfide + H2O <=> Thioredoxin + ADP (R02017, EC 1.17.4.1). Catalysed by ribonucleoside-diphosphate reductase alpha chain: E5Q53_02460.
2) dADP <=> dATP. ATP + dADP <=> ADP + dATP (R01137, EC 2.7.4.6). Catalysed by nucleoside-diphosphate kinase: E5Q53_07995.
3) New starting compound: GDP => dGDP. dGDP + Thioredoxin disulfide + H2O <=> GDP + Thioredoxin (R02019, EC 1.17.4.1). Catalysed by ribonucleoside-diphosphate reductase alpha chain: E5Q53_02460.
4) dGDP <=> dGTP. ATP + dGDP <=> ADP + dGTP (R01857, EC 2.7.4.6). Catalysed by nucleoside-diphosphate kinase: E5Q53_07995.
5) New starting compound: CDP => dCDP. dCDP + Thioredoxin disulfide + H2O <=> Thioredoxin + CDP (R02024, EC 1.17.4.1). Catalysed by ribonucleoside-diphosphate reductase alpha chain: E5Q53_02460.
6) dCDP <=> dCTP. ATP + dCDP <=> ADP + dCTP (R02326, EC 2.7.4.6). Catalysed by nucleoside-diphosphate kinase: E5Q53_07995.
7) New starting compound: UDP <=> dUDP. dUDP + Thioredoxin disulfide + H2O <=> Thioredoxin + UDP (R02018, EC 1.17.4.1). Catalysed by ribonucleoside-diphosphate reductase alpha chain: E5Q53_02460.
8) dUDP <=> dUTP. ATP + dUDP <=> ADP + dUTP (R02331, EC 2.7.4.6). Catalysed by nucleoside-diphosphate kinase: E5Q53_07995.

## Pyrimidine deoxyribonucleotide biosynthesis, UDP => dTTP (module M00938, partly present)
1) UDP <=> dUDP. Reaction R02018 (E5Q53_02460), as in step 7 of module M00053.
2) dUDP <=> dUTP. Reaction R02331 (E5Q53_07995), as in step 8 of module M00053.
3) dUTP => dUMP. dUTP + H2O <=> dUMP + Diphosphate (R02100, EC 3.6.1.23). Catalysed by dUTP diphosphatase: E5Q53_06980.
4) dUMP => dTMP. dUMP + 5,10-Methylenetetrahydrofolate <=> Dihydrofolate + dTMP (R02101, EC 2.1.1.45). Catalysed by thymidylate synthase: E5Q53_08410.
5) dTMP => dTDP. ATP + dTMP <=> ADP + dTDP (R02094, EC 2.7.4.9). Catalysed by dTMP kinase: E5Q53_06305.
6) dTDP <=> dTTP. ATP + dTDP <=> ADP + dTTP (R02093, EC 2.7.4.6). Catalysed by nucleoside-diphosphate kinase: E5Q53_07995.

## Adenine ribonucleotide degradation, AMP => Urate (module M00958, partly present)
1) AMP => IMP. Reaction R00181. No gene is listed for this step.
2) IMP => Inosine. IMP + H2O <=> Inosine + Orthophosphate (R01126, EC 3.1.3.5). Catalysed by 5'-nucleotidase: E5Q53_03080; 5'/3'-nucleotidase: surE (E5Q53_04910); 5'-nucleotidase / UDP-sugar diphosphatase: nadN (E5Q53_06910).
3) From the substrate of step 1: AMP => Adenosine. AMP + H2O <=> Adenosine + Orthophosphate (R00183, EC 3.1.3.5). Catalysed by 5'-nucleotidase: E5Q53_03080; 5'/3'-nucleotidase: surE; 5'-nucleotidase / UDP-sugar diphosphatase: nadN.
4) Adenosine => Inosine. Adenosine + H2O <=> Inosine + Ammonia (R01560, EC 3.5.4.4). Catalysed by purine-nucleoside/S-methyl-5'-thioadenosine phosphorylase / adenosine deaminase: pgeF (E5Q53_02940).
5) Inosine <=> Hypoxanthine. Inosine + Orthophosphate <=> Hypoxanthine + alpha-D-Ribose 1-phosphate (R01863, EC 2.4.2.1). Catalysed by purine-nucleoside phosphorylase: deoD (E5Q53_08900); purine-nucleoside/S-methyl-5'-thioadenosine phosphorylase / adenosine deaminase: pgeF.
6) Hypoxanthine => Xanthine. Reaction R01768 or R01769. No gene is listed for this step.
7) Xanthine => Urate. Reaction R02103 or R02107. No gene is listed for this step.

## Guanine ribonucleotide degradation, GMP => Urate (module M00959, partly present)
1) GMP => Guanosine. GMP + H2O <=> Guanosine + Orthophosphate (R01227, EC 3.1.3.5). Catalysed by 5'-nucleotidase: E5Q53_03080; 5'/3'-nucleotidase: surE; 5'-nucleotidase / UDP-sugar diphosphatase: nadN.
2) Guanosine <=> Guanine. Guanosine + Orthophosphate <=> Guanine + alpha-D-Ribose 1-phosphate (R02147, EC 2.4.2.1). Catalysed by purine-nucleoside phosphorylase: deoD; purine-nucleoside/S-methyl-5'-thioadenosine phosphorylase / adenosine deaminase: pgeF.
3) Guanine => Xanthine. Reaction R01676. No gene is listed for this step.
4) Xanthine => Urate. Reaction R02103 or R02107. No gene is listed for this step.

## Further reactions
  Adenine <=> AMP. AMP + Diphosphate <=> Adenine + 5-Phospho-alpha-D-ribose 1-diphosphate (R00190, EC 2.4.2.7). Catalysed by adenine phosphoribosyltransferase: E5Q53_01895.
  Hypoxanthine => IMP. IMP + Diphosphate <=> Hypoxanthine + 5-Phospho-alpha-D-ribose 1-diphosphate (R01132, EC 2.4.2.8). Catalysed by hypoxanthine phosphoribosyltransferase: hpt (E5Q53_00375).
  dGMP => Deoxyguanosine. dGMP + H2O <=> Deoxyguanosine + Orthophosphate (R01968, EC 3.1.3.5). Catalysed by 5'-nucleotidase: E5Q53_03080; 5'/3'-nucleotidase: surE; 5'-nucleotidase / UDP-sugar diphosphatase: nadN.
  Deoxyguanosine <=> Guanine. Deoxyguanosine + Orthophosphate <=> Guanine + 2-Deoxy-D-ribose 1-phosphate (R01969, EC 2.4.2.1). Catalysed by purine-nucleoside phosphorylase: deoD.
  Guanine => GMP. GMP + Diphosphate <=> Guanine + 5-Phospho-alpha-D-ribose 1-diphosphate (R01229, EC 2.4.2.22, 2.4.2.8). Catalysed by hypoxanthine phosphoribosyltransferase: hpt; xanthine phosphoribosyltransferase: E5Q53_09110.
  dGMP <=> dGDP. ATP + dGMP <=> ADP + dGDP (R02090, EC 2.7.4.8). Catalysed by guanylate kinase: E5Q53_09115.
  Uracil => UMP. UMP + Diphosphate <=> Uracil + 5-Phospho-alpha-D-ribose 1-diphosphate (R00966, EC 2.4.2.9). Catalysed by uracil phosphoribosyltransferase: E5Q53_09375.
  UMP => Uridine. UMP + H2O <=> Uridine + Orthophosphate (R00963, EC 3.1.3.5, 3.1.3.-). Catalysed by 5'-nucleotidase: E5Q53_03080; 5'/3'-nucleotidase: surE; pyrimidine 5'-nucleotidase: E5Q53_07305; 5'-nucleotidase / UDP-sugar diphosphatase: nadN.
  Uridine => UMP. ATP + Uridine <=> ADP + UMP (R00964, EC 2.7.1.48). Catalysed by uridine kinase: E5Q53_09560.
  Uridine => UMP. GTP + Uridine <=> GDP + UMP (R00968, EC 2.7.1.48). Catalysed by uridine kinase: E5Q53_09560.
  Uridine <=> Uracil. Uridine + Orthophosphate <=> Uracil + alpha-D-Ribose 1-phosphate (R01876, EC 2.4.2.3). Catalysed by uridine phosphorylase: E5Q53_08935.
  CMP => Cytidine. CMP + H2O <=> Cytidine + Orthophosphate (R00511, EC 3.1.3.5, 3.1.3.-). Catalysed by 5'-nucleotidase: E5Q53_03080; 5'/3'-nucleotidase: surE; pyrimidine 5'-nucleotidase: E5Q53_07305; 5'-nucleotidase / UDP-sugar diphosphatase: nadN.
  Cytidine => CMP. ATP + Cytidine <=> ADP + CMP (R00513, EC 2.7.1.48). Catalysed by uridine kinase: E5Q53_09560.
  CMP <=> CDP. ATP + CMP <=> ADP + CDP (R00512, EC 2.7.4.25). Catalysed by CMP/dCMP kinase: E5Q53_00190.
  Cytidine => CMP. GTP + Cytidine <=> GDP + CMP (R00517, EC 2.7.1.48). Catalysed by uridine kinase: E5Q53_09560.
  Cytidine => Uridine. Cytidine + H2O <=> Uridine + Ammonia (R01878, EC 3.5.4.5). Catalysed by cytidine deaminase: cdd (E5Q53_01480).
  dUMP => dUDP. ATP + dUMP <=> ADP + dUDP (R02098, EC 2.7.4.9). Catalysed by dTMP kinase: E5Q53_06305.
  dUMP => Deoxyuridine. dUMP + H2O <=> Deoxyuridine + Orthophosphate (R02102, EC 3.1.3.5, 3.1.3.-). Catalysed by 5'-nucleotidase: E5Q53_03080; 5'/3'-nucleotidase: surE; pyrimidine 5'-nucleotidase: E5Q53_07305; 5'-nucleotidase / UDP-sugar diphosphatase: nadN.
  Deoxyuridine => dUMP. ATP + Deoxyuridine <=> ADP + dUMP (R02099, EC 2.7.1.21). Catalysed by thymidine kinase: E5Q53_09680.
  dCMP => Deoxycytidine. dCMP + H2O <=> Deoxycytidine + Orthophosphate (R01664, EC 3.1.3.5, 3.1.3.-). Catalysed by 5'-nucleotidase: E5Q53_03080; 5'/3'-nucleotidase: surE; pyrimidine 5'-nucleotidase: E5Q53_07305; 5'-nucleotidase / UDP-sugar diphosphatase: nadN.
  dCMP <=> dCDP. ATP + dCMP <=> ADP + dCDP (R01665, EC 2.7.4.25). Catalysed by CMP/dCMP kinase: E5Q53_00190.
  Deoxycytidine => Deoxyuridine. Deoxycytidine + H2O <=> Deoxyuridine + Ammonia (R02485, EC 3.5.4.5). Catalysed by cytidine deaminase: cdd.
  dCTP => dUTP. dCTP + H2O <=> dUTP + Ammonia (R02325, EC 3.5.4.13). Catalysed by dCTP deaminase: E5Q53_09565.
  dTMP => Thymidine. dTMP + H2O <=> Thymidine + Orthophosphate (R01569, EC 3.1.3.5, 3.1.3.-). Catalysed by 5'-nucleotidase: E5Q53_03080; 5'/3'-nucleotidase: surE; pyrimidine 5'-nucleotidase: E5Q53_07305; 5'-nucleotidase / UDP-sugar diphosphatase: nadN.
  Thymidine => dTMP. ATP + Thymidine <=> ADP + dTMP (R01567, EC 2.7.1.21). Catalysed by thymidine kinase: E5Q53_09680.
  dTTP => dTMP. dTTP + H2O <=> dTMP + Diphosphate (R11323, EC 3.6.1.9). Catalysed by nucleoside triphosphate diphosphatase: mazG (E5Q53_00180).
  Adenosine <=> Adenine. Adenosine + Orthophosphate <=> Adenine + alpha-D-Ribose 1-phosphate (R01561, EC 2.4.2.1). Catalysed by purine-nucleoside phosphorylase: deoD; purine-nucleoside/S-methyl-5'-thioadenosine phosphorylase / adenosine deaminase: pgeF.
  Xanthine => Xanthosine 5'-phosphate. Xanthosine 5'-phosphate + Diphosphate <=> Xanthine + 5-Phospho-alpha-D-ribose 1-diphosphate (R02142, EC 2.4.2.22, 2.4.2.8). Catalysed by hypoxanthine phosphoribosyltransferase: hpt; xanthine phosphoribosyltransferase: E5Q53_09110.
  Xanthosine 5'-phosphate => Xanthosine. Xanthosine 5'-phosphate + H2O <=> Xanthosine + Orthophosphate (R02719, EC 3.1.3.5). Catalysed by 5'-nucleotidase: E5Q53_03080; 5'/3'-nucleotidase: surE; 5'-nucleotidase / UDP-sugar diphosphatase: nadN.
  Xanthosine <=> Xanthine. Xanthosine + Orthophosphate <=> Xanthine + alpha-D-Ribose 1-phosphate (R02297, EC 2.4.2.1). Catalysed by purine-nucleoside phosphorylase: deoD.
  ATP => AMP. ATP + H2O <=> AMP + Diphosphate (R00087, EC 3.6.1.9). Catalysed by nucleoside triphosphate diphosphatase: mazG.
  ATP => dATP. ATP + Formate <=> dATP + CO2 + H2O (R11634, EC 1.1.98.6). Catalysed by ribonucleoside-triphosphate reductase (formate): nrdD (E5Q53_02160).
  GTP => GMP. GTP + H2O <=> GMP + Diphosphate (R00426, EC 3.6.1.9). Catalysed by nucleoside triphosphate diphosphatase: mazG.
  GTP => dGTP. GTP + Formate <=> dGTP + CO2 + H2O (R11633, EC 1.1.98.6). Catalysed by ribonucleoside-triphosphate reductase (formate): nrdD.
  UTP => UMP. UTP + H2O <=> UMP + Diphosphate (R00662, EC 3.6.1.9). Catalysed by nucleoside triphosphate diphosphatase: mazG.
  UTP => dUTP. UTP + Formate <=> dUTP + CO2 + H2O (R11635, EC 1.1.98.6). Catalysed by ribonucleoside-triphosphate reductase (formate): nrdD.
  CTP => CMP. CTP + H2O <=> CMP + Diphosphate (R00515, EC 3.6.1.9). Catalysed by nucleoside triphosphate diphosphatase: mazG.
  CTP => dCTP. CTP + Formate <=> dCTP + CO2 + H2O (R11636, EC 1.1.98.6). Catalysed by ribonucleoside-triphosphate reductase (formate): nrdD.
  XTP => Xanthosine 5'-phosphate. XTP + H2O <=> Xanthosine 5'-phosphate + Diphosphate (R02720, EC 3.6.1.66). Catalysed by XTP/dITP diphosphohydrolase: rdgB (E5Q53_09005).
  dIDP <=> dITP. ATP + dIDP <=> ADP + dITP (R03530, EC 2.7.4.6). Catalysed by nucleoside-diphosphate kinase: E5Q53_07995.
  dITP => 2'-Deoxyinosine 5'-phosphate. dITP + H2O <=> 2'-Deoxyinosine 5'-phosphate + Diphosphate (R03531, EC 3.6.1.66). Catalysed by XTP/dITP diphosphohydrolase: rdgB.
  2'-Deoxyinosine 5'-phosphate => Deoxyinosine. 2'-Deoxyinosine 5'-phosphate + H2O <=> Deoxyinosine + Orthophosphate (R12958, EC 3.1.3.5). Catalysed by 5'-nucleotidase: E5Q53_03080; 5'/3'-nucleotidase: surE; 5'-nucleotidase / UDP-sugar diphosphatase: nadN.
  Deoxyinosine <=> Hypoxanthine. Deoxyinosine + Orthophosphate <=> Hypoxanthine + 2-Deoxy-D-ribose 1-phosphate (R02748, EC 2.4.2.1). Catalysed by purine-nucleoside phosphorylase: deoD.
  IDP <=> ITP. ATP + IDP <=> ADP + ITP (R00722, EC 2.7.4.6). Catalysed by nucleoside-diphosphate kinase: E5Q53_07995.
  dAMP <=> dADP. ATP + dAMP <=> ADP + dADP (R01547, EC 2.7.4.3). Catalysed by adenylate kinase: E5Q53_07285.
  dAMP => Deoxyadenosine. dAMP + H2O <=> Deoxyadenosine + Orthophosphate (R02088, EC 3.1.3.5). Catalysed by 5'-nucleotidase: E5Q53_03080; 5'/3'-nucleotidase: surE; 5'-nucleotidase / UDP-sugar diphosphatase: nadN.
  Deoxyadenosine <=> Adenine. Deoxyadenosine + Orthophosphate <=> Adenine + 2-Deoxy-D-ribose 1-phosphate (R02557, EC 2.4.2.1). Catalysed by purine-nucleoside phosphorylase: deoD.

## Modules complete in this genome
  Adenine ribonucleotide biosynthesis, IMP => ADP,ATP (M00049)
  Guanine ribonucleotide biosynthesis, IMP => GDP,GTP (M00050)
  Pyrimidine ribonucleotide biosynthesis, UMP => UDP/UTP,CDP/CTP (M00052)
